A KEGG organism pathway
Organism: Paracoccus aestuarii (Prokaryotes > Bacteria > Alphaproteobacteria > Paracoccus) (part 4 of 8)
The steps and any description are KEGG's general ones. This genome's genes are matched to them by orthology.

## Reaction sequence 57 (genes listed for only part of it)
Step 3: 2,5-Diaminopyrimidine nucleoside triphosphate <=> 2,5-Diamino-6-(5'-triphosphoryl-3',4'-trihydroxy-2'-oxopentyl)-amino-4-oxopyrimidine. Reaction R05048 (JHW48_03475), as in step 3 of reaction sequence 15.
Step 4: 2,5-Diamino-6-(5'-triphosphoryl-3',4'-trihydroxy-2'-oxopentyl)-amino-4-oxopyrimidine <=> 7,8-Dihydroneopterin 3'-triphosphate. Reaction R04639 (JHW48_03475), as in step 4 of reaction sequence 15.
Step 5: 7,8-Dihydroneopterin 3'-triphosphate <=> Dihydroneopterin phosphate. Reaction R04638. No gene is listed for this step.
Step 6: Dihydroneopterin phosphate <=> 7,8-Dihydroneopterin. Reaction R04621. No gene is listed for this step.
- Alternative to steps 5-6: 7,8-Dihydroneopterin 3'-triphosphate <=> 7,8-Dihydroneopterin. 7,8-Dihydroneopterin 3'-triphosphate + 3 H2O <=> 7,8-Dihydroneopterin + 3 Orthophosphate (R04620, EC 3.1.3.1). Catalysed by alkaline phosphatase: JHW48_00305.
Step 7: 7,8-Dihydroneopterin <=> 6-(Hydroxymethyl)-7,8-dihydropterin. 7,8-Dihydroneopterin <=> Glycolaldehyde + 6-(Hydroxymethyl)-7,8-dihydropterin (R03504, EC 4.1.2.25). Catalysed by 7,8-dihydroneopterin aldolase/epimerase/oxygenase: JHW48_09385.
Step 8: 6-(Hydroxymethyl)-7,8-dihydropterin <=> 6-Hydroxymethyl-7,8-dihydropterin diphosphate. ATP + 6-(Hydroxymethyl)-7,8-dihydropterin <=> AMP + 6-Hydroxymethyl-7,8-dihydropterin diphosphate (R03503, EC 2.7.6.3). Catalysed by 2-amino-4-hydroxy-6-hydroxymethyldihydropteridine diphosphokinase: folK (JHW48_02850).
Step 9: From the product of step 7: 6-(Hydroxymethyl)-7,8-dihydropterin <=> Dihydropteroate. 6-(Hydroxymethyl)-7,8-dihydropterin + 4-Aminobenzoate <=> Dihydropteroate + H2O (R03066, EC 2.5.1.15). Catalysed by dihydropteroate synthase: folP (JHW48_09390).
Step 10: From the product of step 8: 6-Hydroxymethyl-7,8-dihydropterin diphosphate <=> Dihydropteroate. 6-Hydroxymethyl-7,8-dihydropterin diphosphate + 4-Aminobenzoate <=> Diphosphate + Dihydropteroate (R03067, EC 2.5.1.15). Catalysed by dihydropteroate synthase: folP.
Step 11: Dihydropteroate <=> Dihydrofolate. ATP + Dihydropteroate + L-Glutamate <=> ADP + Orthophosphate + Dihydrofolate (R02237, EC 6.3.2.12, 6.3.2.17). Catalysed by dihydrofolate synthase / folylpolyglutamate synthase: JHW48_14585.
Step 12: Dihydrofolate <=> Tetrahydrofolate. Reaction R00936 or R00939. No gene is listed for this step.

## Reaction sequence 58 (genes listed for only part of it)
Step 1: Uroporphyrinogen III <=> Precorrin 2. Reaction R03194 (cobA), as in step 1 of reaction sequence 8.
Step 2: Precorrin 2 <=> Sirohydrochlorin. Reaction R03947. No gene is listed for this step.
Step 3: Sirohydrochlorin <=> Cobalt-sirohydrochlorin. Reaction R05807. No gene is listed for this step.
Step 4: Cobalt-sirohydrochlorin <=> Cobalt-factor III. Cobalt-sirohydrochlorin + S-Adenosyl-L-methionine <=> Cobalt-factor III + S-Adenosyl-L-homocysteine (R05808, EC 2.1.1.151). Catalysed by precorrin-2/cobalt-factor-2 C20-methyltransferase: cobI.
Step 5: Cobalt-factor III <=> Cobalt-precorrin 4. S-Adenosyl-L-methionine + Cobalt-factor III + Reduced acceptor <=> S-Adenosyl-L-homocysteine + Cobalt-precorrin 4 + Acceptor (R11580, EC 2.1.1.272). Catalysed by precorrin-3B C17-methyltransferase / cobalt-factor III methyltransferase: cobJ.
Step 6: Cobalt-precorrin 4 <=> Cobalt-precorrin 5A. Cobalt-precorrin 4 + S-Adenosyl-L-methionine <=> Cobalt-precorrin 5A + S-Adenosyl-L-homocysteine (R05810, EC 2.1.1.271). Catalysed by precorrin-4/cobalt-precorrin-4 C11-methyltransferase: cobM.
Step 7: Cobalt-precorrin 5A <=> Cobalt-precorrin 5B. Cobalt-precorrin 5A + H2O <=> Cobalt-precorrin 5B + Acetaldehyde (R07772, EC 3.7.1.12). Catalysed by cobalt-precorrin 5A hydrolase: JHW48_01825.
Step 8: Cobalt-precorrin 5B <=> Cobalt-precorrin 6. Reaction R07773. No gene is listed for this step.
Step 9: Cobalt-precorrin 6 <=> Cobalt-dihydro-precorrin 6. Cobalt-precorrin 6 + NADH + H+ <=> Cobalt-dihydro-precorrin 6 + NAD+ (R05812, EC 1.3.1.106). Catalysed by precorrin-6A/cobalt-precorrin-6A reductase: JHW48_01835.
Step 10: Cobalt-dihydro-precorrin 6 <=> Cobalt-precorrin 7. Cobalt-dihydro-precorrin 6 + S-Adenosyl-L-methionine <=> Cobalt-precorrin 7 + S-Adenosyl-L-homocysteine + CO2 (R07774, EC 2.1.1.196). Catalysed by precorrin-6B C5,15-methyltransferase / cobalt-precorrin-6B C5,C15-methyltransferase: cbiT.
Step 11: Cobalt-precorrin 7 <=> Cobalt-precorrin 8. Cobalt-precorrin 7 + S-Adenosyl-L-methionine <=> Cobalt-precorrin 8 + S-Adenosyl-L-homocysteine (R07775, EC 2.1.1.289). Catalysed by precorrin-6B C5,15-methyltransferase / cobalt-precorrin-6B C5,C15-methyltransferase: cbiT.
Step 12: Cobalt-precorrin 8 <=> Cobyrinate (R05814, EC 5.4.99.60). Catalysed by precorrin-8X/cobalt-precorrin-8 methylmutase: JHW48_01850.
Step 13: Cobyrinate <=> Cob(II)yrinate a,c diamide. Cobyrinate + 2 L-Glutamine + 2 ATP + 2 H2O <=> Cob(II)yrinate a,c diamide + 2 L-Glutamate + 2 ADP + 2 Orthophosphate (R05815, EC 6.3.5.11). Catalysed by cobyrinic acid a,c-diamide synthase: JHW48_01815.

## Reaction sequence 59 (genes listed for only part of it)
Step 1: 5-Phospho-alpha-D-ribose 1-diphosphate <=> 1-(5-Phospho-D-ribosyl)-ATP. 1-(5-Phospho-D-ribosyl)-ATP + Diphosphate <=> ATP + 5-Phospho-alpha-D-ribose 1-diphosphate (R01071, EC 2.4.2.17). Catalysed by ATP phosphoribosyltransferase: JHW48_08325; ATP phosphoribosyltransferase regulatory subunit: JHW48_08330.
Step 2: 1-(5-Phospho-D-ribosyl)-ATP <=> Phosphoribosyl-AMP. 1-(5-Phospho-D-ribosyl)-ATP + H2O <=> Phosphoribosyl-AMP + Diphosphate (R04035, EC 3.6.1.31). Catalysed by phosphoribosyl-ATP pyrophosphohydrolase: JHW48_09365.
Step 3: Phosphoribosyl-AMP <=> 5-(5-Phospho-D-ribosylaminoformimino)-1-(5-phosphoribosyl)-imidazole-4-carboxamide. Phosphoribosyl-AMP + H2O <=> 5-(5-Phospho-D-ribosylaminoformimino)-1-(5-phosphoribosyl)-imidazole-4-carboxamide (R04037, EC 3.5.4.19). Catalysed by phosphoribosyl-AMP cyclohydrolase: hisI (JHW48_04405).
Step 4: 5-(5-Phospho-D-ribosylaminoformimino)-1-(5-phosphoribosyl)-imidazole-4-carboxamide <=> N-(5'-Phospho-D-1'-ribulosylformimino)-5-amino-1-(5''-phospho-D-ribosyl)-4-imidazolecarboxamide (R04640, EC 5.3.1.16). Catalysed by phosphoribosylformimino-5-aminoimidazole carboxamide ribotide isomerase: hisA (JHW48_09355).
Step 5: N-(5'-Phospho-D-1'-ribulosylformimino)-5-amino-1-(5''-phospho-D-ribosyl)-4-imidazolecarboxamide <=> D-erythro-1-(Imidazol-4-yl)glycerol 3-phosphate. N-(5'-Phospho-D-1'-ribulosylformimino)-5-amino-1-(5''-phospho-D-ribosyl)-4-imidazolecarboxamide + L-Glutamine <=> D-erythro-1-(Imidazol-4-yl)glycerol 3-phosphate + 1-(5'-Phosphoribosyl)-5-amino-4-imidazolecarboxamide + L-Glutamate (R04558, EC 4.3.2.10). Catalysed by imidazole glycerol-phosphate synthase subunit HisF: hisF (JHW48_09360); imidazole glycerol-phosphate synthase subunit HisH: hisH (JHW48_11245).
Step 6: D-erythro-1-(Imidazol-4-yl)glycerol 3-phosphate <=> 3-(Imidazol-4-yl)-2-oxopropyl phosphate. D-erythro-1-(Imidazol-4-yl)glycerol 3-phosphate <=> 3-(Imidazol-4-yl)-2-oxopropyl phosphate + H2O (R03457, EC 4.2.1.19). Catalysed by imidazoleglycerol-phosphate dehydratase: hisB (JHW48_11240).
Step 7: 3-(Imidazol-4-yl)-2-oxopropyl phosphate <=> L-Histidinol phosphate. L-Histidinol phosphate + 2-Oxoglutarate <=> 3-(Imidazol-4-yl)-2-oxopropyl phosphate + L-Glutamate (R03243, EC 2.6.1.9). Catalysed by histidinol-phosphate aminotransferase: JHW48_02045, JHW48_05675.
Step 8: L-Histidinol phosphate <=> L-Histidinol. Reaction R03013. No gene is listed for this step.
Step 9: L-Histidinol <=> L-Histidinal. L-Histidinol + NAD+ <=> L-Histidinal + NADH + H+ (R03012, EC 1.1.1.23). Catalysed by histidinol dehydrogenase: hisD (JHW48_10215).
Step 10: L-Histidinal <=> L-Histidine. L-Histidinal + H2O + NAD+ <=> L-Histidine + NADH + H+ (R01163, EC 1.1.1.23). Catalysed by histidinol dehydrogenase: hisD.

## Reaction sequence 60 (genes listed for only part of it)
Step 1: UDP-N-acetyl-alpha-D-glucosamine <=> UDP-3-O-(3-hydroxytetradecanoyl)-N-acetylglucosamine. (3R)-3-Hydroxytetradecanoyl-[acyl-carrier protein] + UDP-N-acetyl-alpha-D-glucosamine <=> Acyl-carrier protein + UDP-3-O-(3-hydroxytetradecanoyl)-N-acetylglucosamine (R04567, EC 2.3.1.129). Catalysed by UDP-N-acetylglucosamine acyltransferase: lpxA (JHW48_08815).
Step 2: UDP-3-O-(3-hydroxytetradecanoyl)-N-acetylglucosamine <=> UDP-3-O-(3-hydroxytetradecanoyl)-D-glucosamine. UDP-3-O-(3-hydroxytetradecanoyl)-N-acetylglucosamine + H2O <=> UDP-3-O-(3-hydroxytetradecanoyl)-D-glucosamine + Acetate (R04587, EC 3.5.1.108). Catalysed by UDP-3-O-[3-hydroxymyristoyl] N-acetylglucosamine deacetylase: JHW48_05485.
Step 3: UDP-3-O-(3-hydroxytetradecanoyl)-D-glucosamine <=> UDP-2,3-bis(3-hydroxytetradecanoyl)glucosamine. UDP-3-O-(3-hydroxytetradecanoyl)-D-glucosamine + (3R)-3-Hydroxytetradecanoyl-[acyl-carrier protein] <=> UDP-2,3-bis(3-hydroxytetradecanoyl)glucosamine + Acyl-carrier protein (R04550, EC 2.3.1.191). Catalysed by UDP-3-O-[3-hydroxymyristoyl] glucosamine N-acyltransferase: lpxD (JHW48_09165).
Step 4: UDP-2,3-bis(3-hydroxytetradecanoyl)glucosamine <=> Lipid X. UDP-2,3-bis(3-hydroxytetradecanoyl)glucosamine + H2O <=> UMP + Lipid X (R04549, EC 3.6.1.54). Catalysed by UDP-2,3-diacylglucosamine hydrolase: lpxI (JHW48_08820).
Step 5: UDP-2,3-bis(3-hydroxytetradecanoyl)glucosamine + Lipid X <=> Lipid A disaccharide. UDP-2,3-bis(3-hydroxytetradecanoyl)glucosamine + Lipid X <=> UDP + Lipid A disaccharide (R04606, EC 2.4.1.182). Catalysed by lipid-A-disaccharide synthase: lpxB (JHW48_08825).
Step 6: Lipid A disaccharide <=> 2,3,2'3'-Tetrakis(3-hydroxytetradecanoyl)-D-glucosaminyl-1,6-beta-D-glucosamine 1,4'-bisphosphate. ATP + Lipid A disaccharide <=> ADP + 2,3,2'3'-Tetrakis(3-hydroxytetradecanoyl)-D-glucosaminyl-1,6-beta-D-glucosamine 1,4'-bisphosphate (R04657, EC 2.7.1.130). Catalysed by tetraacyldisaccharide 4'-kinase: JHW48_03280.
Step 7: 2,3,2'3'-Tetrakis(3-hydroxytetradecanoyl)-D-glucosaminyl-1,6-beta-D-glucosamine 1,4'-bisphosphate <=> 3-Deoxy-D-manno-octulosonyl-lipid IV(A). 2,3,2'3'-Tetrakis(3-hydroxytetradecanoyl)-D-glucosaminyl-1,6-beta-D-glucosamine 1,4'-bisphosphate + CMP-3-deoxy-D-manno-octulosonate <=> 3-Deoxy-D-manno-octulosonyl-lipid IV(A) + CMP (R04658, EC 2.4.99.12). Catalysed by 3-deoxy-D-manno-octulosonic-acid transferase: JHW48_03285, JHW48_04315.
Step 8: 3-Deoxy-D-manno-octulosonyl-lipid IV(A) <=> KDO2-lipid IVA. 3-Deoxy-D-manno-octulosonyl-lipid IV(A) + CMP-3-deoxy-D-manno-octulosonate <=> KDO2-lipid IVA + CMP (R05074, EC 2.4.99.13). Catalysed by 3-deoxy-D-manno-octulosonic-acid transferase: JHW48_03285, JHW48_04315.
Step 9: KDO2-lipid IVA <=> Lauroyl-KDO2-lipid IV(A). Dodecanoyl-[acyl-carrier protein] + KDO2-lipid IVA <=> Lauroyl-KDO2-lipid IV(A) + Acyl-carrier protein (R05146, EC 2.3.1.241). Catalysed by Kdo2-lipid IVA lauroyltransferase/acyltransferase: JHW48_11095.
Step 10: Lauroyl-KDO2-lipid IV(A) <=> KDO2-lipid A. Reaction R05075. No gene is listed for this step.

## Reaction sequence 61 (genes listed for only part of it)
Step 1: L-Glutamate <=> L-Glutamyl-tRNA(Glu). tRNA(Glu) + L-Glutamate + ATP <=> L-Glutamyl-tRNA(Glu) + Diphosphate + AMP (R05578, EC 6.1.1.17). Catalysed by glutamyl-tRNA synthetase: JHW48_02610, JHW48_13185.
Step 2: L-Glutamyl-tRNA(Glu) <=> (S)-4-Amino-5-oxopentanoate. Reaction R04109. No gene is listed for this step.
Step 3: (S)-4-Amino-5-oxopentanoate <=> 5-Aminolevulinate. Reaction R02272. No gene is listed for this step.
Step 4: 5-Aminolevulinate <=> Porphobilinogen. 2 5-Aminolevulinate <=> Porphobilinogen + 2 H2O (R00036, EC 4.2.1.24). Catalysed by porphobilinogen synthase: hemB (JHW48_03895).
Step 5: Porphobilinogen <=> Hydroxymethylbilane. 4 Porphobilinogen + H2O <=> Hydroxymethylbilane + 4 Ammonia (R00084, EC 2.5.1.61). Catalysed by hydroxymethylbilane synthase: hemC (JHW48_09825).
Step 6: Hydroxymethylbilane <=> Uroporphyrinogen III. Hydroxymethylbilane <=> Uroporphyrinogen III + H2O (R03165, EC 4.2.1.75). Catalysed by uroporphyrinogen-III synthase: JHW48_13975.
Step 7: Uroporphyrinogen III <=> Coproporphyrinogen III. Uroporphyrinogen III <=> Coproporphyrinogen III + 4 CO2 (R03197, EC 4.1.1.37). Catalysed by uroporphyrinogen decarboxylase: JHW48_09830.
Step 8: Coproporphyrinogen III <=> Protoporphyrinogen IX. Coproporphyrinogen III + Oxygen <=> Protoporphyrinogen IX + 2 CO2 + 2 H2O (R03220, EC 1.3.3.3). Catalysed by coproporphyrinogen III oxidase: hemF (JHW48_08270). Alternatively: Coproporphyrinogen III + 2 S-Adenosyl-L-methionine <=> Protoporphyrinogen IX + 2 CO2 + 2 L-Methionine + 2 5'-Deoxyadenosine (R06895, EC 1.3.98.3). Catalysed by oxygen-independent coproporphyrinogen III oxidase: hemN (JHW48_02535).
Step 9: Protoporphyrinogen IX <=> Protoporphyrin. Protoporphyrinogen IX + 3 Acceptor <=> Protoporphyrin + 3 Reduced acceptor (R12605, EC 1.3.99.-). Catalysed by protoporphyrinogen IX oxidase: JHW48_00230, JHW48_09055.
Step 10: Protoporphyrin <=> Heme. Protoporphyrin + Fe2+ <=> Heme + 2 H+ (R00310, EC 4.98.1.1). Catalysed by protoporphyrin/coproporphyrin ferrochelatase: JHW48_13375.

## Reaction sequence 62 (genes listed for only part of it)
Step 1: D-Ribulose 1,5-bisphosphate <=> 2-Phosphoglycolate + 3-Phospho-D-glycerate. Reaction R03140. No gene is listed for this step.
Step 2: 2-Phosphoglycolate <=> Glycolate. 2-Phosphoglycolate + H2O <=> Glycolate + Orthophosphate (R01334, EC 3.1.3.18). Catalysed by phosphoglycolate phosphatase: JHW48_03640, JHW48_06420, gph (JHW48_08985).
Step 3: Glycolate + Oxygen <=> Glyoxylate + Hydrogen peroxide (R00475, EC 1.1.3.15). Catalysed by glycolate dehydrogenase FAD-linked subunit: JHW48_11200; glycolate dehydrogenase FAD-binding subunit: JHW48_11195; glycolate dehydrogenase iron-sulfur subunit: glcF (JHW48_11190).
Step 4: Hydrogen peroxide => Oxygen. 2 Hydrogen peroxide <=> Oxygen + 2 H2O (R00009, EC 1.11.1.6). Catalysed by catalase: JHW48_02865.
Step 5: From the product of step 3: Glyoxylate + L-Glutamate <=> 2-Oxoglutarate + Glycine. Glycine + 2-Oxoglutarate <=> Glyoxylate + L-Glutamate (R00372, EC 2.6.1.44). Catalysed by alanine-glyoxylate transaminase / serine-glyoxylate transaminase / serine-pyruvate transaminase: JHW48_13235.
- Alternative to step 5: Glyoxylate <=> Glycine. L-Alanine + Glyoxylate <=> Pyruvate + Glycine (R00369, EC 2.6.1.44). Catalysed by alanine-glyoxylate transaminase / serine-glyoxylate transaminase / serine-pyruvate transaminase: JHW48_13235.
Step 6: Glycine <=> L-Serine. Reaction R00945 (JHW48_10080), as in step 1 of reaction sequence 33.
Step 7: L-Serine + Glyoxylate <=> Hydroxypyruvate + Glycine (R00588, EC 2.6.1.45). Catalysed by alanine-glyoxylate transaminase / serine-glyoxylate transaminase / serine-pyruvate transaminase: JHW48_13235.
Step 8: Hydroxypyruvate <=> D-Glycerate. D-Glycerate + NAD+ <=> Hydroxypyruvate + NADH + H+ (R01388, EC 1.1.1.26, 1.1.1.81). Catalysed by glyoxylate reductase: JHW48_06285; glyoxylate/hydroxypyruvate reductase: JHW48_02830, JHW48_11925. Alternatively: D-Glycerate + NADP+ <=> Hydroxypyruvate + NADPH + H+ (R01392, EC 1.1.1.79, 1.1.1.81). Catalysed by glyoxylate/hydroxypyruvate reductase: JHW48_02830, JHW48_11925.
Step 9: D-Glycerate <=> 3-Phospho-D-glycerate. Reaction R01514. No gene is listed for this step.
Step 10: From the product of step 7: Glycine <=> Ammonia. Reaction R01221 (gcvP, lpdA, JHW48_17260, gcvT, gcvH), as in step 4 of reaction sequence 34.

## Reaction sequence 63 (genes listed for only part of it)
Step 1: Malonyl-[acyl-carrier protein] <=> Malonyl-[acp] methyl ester. Reaction R09543. No gene is listed for this step.
Step 2: Malonyl-[acp] methyl ester <=> 3-Ketoglutaryl-[acp] methyl ester. Malonyl-[acp] methyl ester + Malonyl-[acyl-carrier protein] <=> 3-Ketoglutaryl-[acp] methyl ester + CO2 + Acyl-carrier protein (R10115, EC 2.3.1.179, 2.3.1.41). Catalysed by 3-oxoacyl-[acyl-carrier-protein] synthase I: fabB; 3-oxoacyl-[acyl-carrier-protein] synthase II: fabF.
Step 3: 3-Ketoglutaryl-[acp] methyl ester <=> 3-Hydroxyglutaryl-[acp] methyl ester. 3-Ketoglutaryl-[acp] methyl ester + NADPH + H+ <=> 3-Hydroxyglutaryl-[acp] methyl ester + NADP+ (R10116, EC 1.1.1.100). Catalysed by 3-oxoacyl-[acyl-carrier protein] reductase: fabG, JHW48_15375.
Step 4: 3-Hydroxyglutaryl-[acp] methyl ester <=> Enoylglutaryl-[acp] methyl ester. 3-Hydroxyglutaryl-[acp] methyl ester <=> Enoylglutaryl-[acp] methyl ester + H2O (R10117, EC 4.2.1.59). Catalysed by 3-hydroxyacyl-[acyl-carrier-protein] dehydratase: fabZ.
Step 5: Enoylglutaryl-[acp] methyl ester <=> Glutaryl-[acp] methyl ester. Enoylglutaryl-[acp] methyl ester + NADPH + H+ <=> Glutaryl-[acp] methyl ester + NADP+ (R10118, EC 1.3.1.10). Catalysed by enoyl-[acyl-carrier protein] reductase I: JHW48_06195, fabI.
Step 6: Glutaryl-[acp] methyl ester <=> 3-Ketopimeloyl-[acp] methyl ester. Glutaryl-[acp] methyl ester + Malonyl-[acyl-carrier protein] <=> 3-Ketopimeloyl-[acp] methyl ester + CO2 + Acyl-carrier protein (R10119, EC 2.3.1.179, 2.3.1.41). Catalysed by 3-oxoacyl-[acyl-carrier-protein] synthase I: fabB; 3-oxoacyl-[acyl-carrier-protein] synthase II: fabF.
Step 7: 3-Ketopimeloyl-[acp] methyl ester <=> 3-Hydroxypimeloyl-[acp] methyl ester. 3-Ketopimeloyl-[acp] methyl ester + NADPH + H+ <=> 3-Hydroxypimeloyl-[acp] methyl ester + NADP+ (R10120, EC 1.1.1.100). Catalysed by 3-oxoacyl-[acyl-carrier protein] reductase: fabG, JHW48_15375.
Step 8: 3-Hydroxypimeloyl-[acp] methyl ester <=> Enoylpimeloyl-[acp] methyl ester. 3-Hydroxypimeloyl-[acp] methyl ester <=> Enoylpimeloyl-[acp] methyl ester + H2O (R10121, EC 4.2.1.59). Catalysed by 3-hydroxyacyl-[acyl-carrier-protein] dehydratase: fabZ.
Step 9: Enoylpimeloyl-[acp] methyl ester <=> Pimeloyl-[acyl-carrier protein] methyl ester. Enoylpimeloyl-[acp] methyl ester + NADPH + H+ <=> Pimeloyl-[acyl-carrier protein] methyl ester + NADP+ (R10122, EC 1.3.1.10). Catalysed by enoyl-[acyl-carrier protein] reductase I: JHW48_06195, fabI.
Step 10: Pimeloyl-[acyl-carrier protein] methyl ester <=> Pimeloyl-[acyl-carrier protein]. Reaction R09725. No gene is listed for this step.

## Reaction sequence 64 (genes listed for only part of it)
Step 1: Phenylacetic acid <=> Phenylacetyl-CoA. Reaction R02539. No gene is listed for this step.
Step 2: Phenylacetyl-CoA <=> 2-(1,2-Epoxy-1,2-dihydrophenyl)acetyl-CoA. Phenylacetyl-CoA + Oxygen + NADPH + H+ <=> 2-(1,2-Epoxy-1,2-dihydrophenyl)acetyl-CoA + H2O + NADP+ (R09838, EC 1.14.13.149). Catalysed by ring-1,2-phenylacetyl-CoA epoxidase subunit PaaA: paaA (JHW48_16880); ring-1,2-phenylacetyl-CoA epoxidase subunit PaaB: paaB (JHW48_16885); ring-1,2-phenylacetyl-CoA epoxidase subunit PaaC: paaC (JHW48_16890); ring-1,2-phenylacetyl-CoA epoxidase subunit PaaD: paaJ (JHW48_16895); ring-1,2-phenylacetyl-CoA epoxidase subunit PaaE: JHW48_16900.
Step 3: 2-(1,2-Epoxy-1,2-dihydrophenyl)acetyl-CoA <=> 2-Oxepin-2(3H)-ylideneacetyl-CoA (R09837, EC 5.3.3.18). Catalysed by 2-(1,2-epoxy-1,2-dihydrophenyl)acetyl-CoA isomerase: JHW48_08615.
Step 4: 2-Oxepin-2(3H)-ylideneacetyl-CoA <=> 3-Oxo-5,6-dehydrosuberyl-CoA semialdehyde. 2-Oxepin-2(3H)-ylideneacetyl-CoA + H2O <=> 3-Oxo-5,6-dehydrosuberyl-CoA semialdehyde (R09836, EC 3.3.2.12). Catalysed by oxepin-CoA hydrolase / 3-oxo-5,6-dehydrosuberyl-CoA semialdehyde dehydrogenase: paaZ (JHW48_16905).
Step 5: 3-Oxo-5,6-dehydrosuberyl-CoA semialdehyde <=> 3-Oxo-5,6-dehydrosuberyl-CoA. 3-Oxo-5,6-dehydrosuberyl-CoA semialdehyde + NADP+ + H2O <=> 3-Oxo-5,6-dehydrosuberyl-CoA + NADPH + H+ (R09820, EC 1.2.1.91). Catalysed by oxepin-CoA hydrolase / 3-oxo-5,6-dehydrosuberyl-CoA semialdehyde dehydrogenase: paaZ.
Step 6: 3-Oxo-5,6-dehydrosuberyl-CoA <=> 5-Carboxy-2-pentenoyl-CoA. 3-Oxo-5,6-dehydrosuberyl-CoA + CoA <=> 5-Carboxy-2-pentenoyl-CoA + Acetyl-CoA (R09839, EC 2.3.1.223). Catalysed by 2-(1,2-epoxy-1,2-dihydrophenyl)acetyl-CoA isomerase: JHW48_08615.
Step 7: 5-Carboxy-2-pentenoyl-CoA <=> (3S)-3-Hydroxyadipyl-CoA. 5-Carboxy-2-pentenoyl-CoA + H2O <=> (3S)-3-Hydroxyadipyl-CoA (R06942, EC 4.2.1.17). Catalysed by 3-hydroxyacyl-CoA dehydrogenase / enoyl-CoA hydratase / 3-hydroxybutyryl-CoA epimerase: JHW48_11425.
Step 8: (3S)-3-Hydroxyadipyl-CoA <=> 3-Oxoadipyl-CoA. (3S)-3-Hydroxyadipyl-CoA + NAD+ <=> 3-Oxoadipyl-CoA + NADH + H+ (R06941, EC 1.1.1.157, 1.1.1.35). Catalysed by 3-hydroxybutyryl-CoA dehydrogenase: JHW48_03015; 3-hydroxyacyl-CoA dehydrogenase / enoyl-CoA hydratase / 3-hydroxybutyryl-CoA epimerase: JHW48_11425.
Step 9: 3-Oxoadipyl-CoA <=> Succinyl-CoA. Succinyl-CoA + Acetyl-CoA <=> CoA + 3-Oxoadipyl-CoA (R00829, EC 2.3.1.16). Catalysed by acetyl-CoA acyltransferase: JHW48_14040.

## Reaction sequence 65 (genes listed for only part of it)
Step 1: L-Aspartate <=> 4-Phospho-L-aspartate. Reaction R00480 (JHW48_04305, JHW48_07475), as in step 1 of reaction sequence 10.
Step 2: 4-Phospho-L-aspartate <=> L-Aspartate 4-semialdehyde. Reaction R02291 (JHW48_00645), as in step 2 of reaction sequence 10.
Step 3: L-Aspartate 4-semialdehyde <=> L-Homoserine. L-Homoserine + NAD+ <=> L-Aspartate 4-semialdehyde + NADH + H+ (R01773, EC 1.1.1.3). Catalysed by homoserine dehydrogenase: JHW48_08405. Alternatively: L-Homoserine + NADP+ <=> L-Aspartate 4-semialdehyde + NADPH + H+ (R01775, EC 1.1.1.3). Catalysed by homoserine dehydrogenase: JHW48_08405.
Step 4: L-Homoserine <=> O-Succinyl-L-homoserine. Succinyl-CoA + L-Homoserine <=> CoA + O-Succinyl-L-homoserine (R01777, EC 2.3.1.46). Catalysed by homoserine O-acetyltransferase/O-succinyltransferase: JHW48_00320; homoserine O-succinyltransferase/O-acetyltransferase: JHW48_09085.
Step 5: O-Succinyl-L-homoserine <=> L-Cystathionine. Reaction R03260. No gene is listed for this step.
Step 6: From the product of step 3: L-Homoserine <=> O-Phospho-L-homoserine. Reaction R01771. No gene is listed for this step.
Step 7: O-Phospho-L-homoserine <=> L-Cystathionine. Reaction R13363. No gene is listed for this step.
Step 8: L-Cystathionine <=> L-Homocysteine. L-Cystathionine + H2O <=> L-Homocysteine + Ammonia + Pyruvate (R01286, EC 4.4.1.13). Catalysed by cysteine-S-conjugate beta-lyase: JHW48_13460.
Step 9: L-Homocysteine <=> L-Methionine. 5-Methyltetrahydrofolate + L-Homocysteine <=> Tetrahydrofolate + L-Methionine (R00946, EC 2.1.1.13). Catalysed by 5-methyltetrahydrofolate--homocysteine methyltransferase: bmt (JHW48_02310), JHW48_09120, metH (JHW48_09125).

## Reaction sequence 66 (genes listed for only part of it)
Step 1: GTP <=> 2,5-Diamino-6-(5-phospho-D-ribosylamino)pyrimidin-4(3H)-one. GTP + 4 H2O <=> Formate + 2,5-Diamino-6-(5-phospho-D-ribosylamino)pyrimidin-4(3H)-one + 2 Orthophosphate (R00425, EC 3.5.4.25). Catalysed by GTP cyclohydrolase II: ribA (JHW48_07645), ribA (JHW48_15190); 3,4-dihydroxy 2-butanone 4-phosphate synthase / GTP cyclohydrolase II: ribB (JHW48_04505).
Step 2: 2,5-Diamino-6-(5-phospho-D-ribosylamino)pyrimidin-4(3H)-one <=> 5-Amino-6-(5'-phosphoribosylamino)uracil. Reaction R03459. No gene is listed for this step.
Step 3: 5-Amino-6-(5'-phosphoribosylamino)uracil <=> 5-Amino-6-(5'-phospho-D-ribitylamino)uracil. Reaction R03458. No gene is listed for this step.
Step 4: 5-Amino-6-(5'-phospho-D-ribitylamino)uracil <=> 5-Amino-6-(1-D-ribitylamino)uracil. Reaction R07280. No gene is listed for this step.
Step 5: New starting compound: D-Ribulose 5-phosphate <=> L-3,4-Dihydroxybutan-2-one 4-phosphate. D-Ribulose 5-phosphate <=> L-3,4-Dihydroxybutan-2-one 4-phosphate + Formate (R07281, EC 4.1.99.12). Catalysed by 3,4-dihydroxy 2-butanone 4-phosphate synthase / GTP cyclohydrolase II: ribB.
Step 6: 5-Amino-6-(1-D-ribitylamino)uracil + L-3,4-Dihydroxybutan-2-one 4-phosphate <=> 6,7-Dimethyl-8-(D-ribityl)lumazine. 5-Amino-6-(1-D-ribitylamino)uracil + L-3,4-Dihydroxybutan-2-one 4-phosphate <=> 6,7-Dimethyl-8-(D-ribityl)lumazine + 2 H2O + Orthophosphate (R04457, EC 2.5.1.78). Catalysed by 6,7-dimethyl-8-ribityllumazine synthase: JHW48_04510, JHW48_11605.
Step 7: 6,7-Dimethyl-8-(D-ribityl)lumazine <=> Riboflavin. 2 6,7-Dimethyl-8-(D-ribityl)lumazine <=> Riboflavin + 5-Amino-6-(1-D-ribitylamino)uracil (R00066, EC 2.5.1.9). Catalysed by riboflavin synthase: JHW48_04500.
Step 8: Riboflavin <=> FMN. ATP + Riboflavin <=> ADP + FMN (R00549, EC 2.7.1.26). Catalysed by riboflavin kinase / FMN adenylyltransferase: JHW48_08540.
Step 9: FMN <=> FAD. ATP + FMN <=> Diphosphate + FAD (R00161, EC 2.7.7.2). Catalysed by riboflavin kinase / FMN adenylyltransferase: JHW48_08540.

## Reaction sequence 67
Step 1: L-Glutamine <=> Carbamoyl phosphate. 2 ATP + L-Glutamine + HCO3- + H2O <=> 2 ADP + Orthophosphate + L-Glutamate + Carbamoyl phosphate (R00575, EC 6.3.5.5). Catalysed by carbamoyl-phosphate synthase large subunit: carB (JHW48_01790); carbamoyl-phosphate synthase small subunit: carA (JHW48_12420).
Step 2: Carbamoyl phosphate <=> N-Carbamoyl-L-aspartate. Carbamoyl phosphate + L-Aspartate <=> Orthophosphate + N-Carbamoyl-L-aspartate (R01397, EC 2.1.3.2). Catalysed by aspartate carbamoyltransferase catalytic subunit: JHW48_02030.
Step 3: N-Carbamoyl-L-aspartate <=> (S)-Dihydroorotate. (S)-Dihydroorotate + H2O <=> N-Carbamoyl-L-aspartate (R01993, EC 3.5.2.3). Catalysed by dihydroorotase: pyrC (JHW48_02025), pyrC (JHW48_05600).
Step 4: (S)-Dihydroorotate <=> Orotate. (S)-Dihydroorotate + Quinone <=> Orotate + Hydroquinone (R01868, EC 1.3.5.2). Catalysed by dihydroorotate dehydrogenase: JHW48_08130.
Step 5: Orotate + 5-Phospho-alpha-D-ribose 1-diphosphate <=> Orotidine 5'-phosphate. Orotidine 5'-phosphate + Diphosphate <=> Orotate + 5-Phospho-alpha-D-ribose 1-diphosphate (R01870, EC 2.4.2.10). Catalysed by orotate phosphoribosyltransferase: JHW48_05595.
Step 6: Orotidine 5'-phosphate <=> UMP. Orotidine 5'-phosphate <=> UMP + CO2 (R00965, EC 4.1.1.23). Catalysed by orotidine-5'-phosphate decarboxylase: pyrF (JHW48_14270).

## Reaction sequence 68 (genes listed for only part of it)
Step 1: L-Leucine <=> 4-Methyl-2-oxopentanoate. L-Leucine + 2-Oxoglutarate <=> 4-Methyl-2-oxopentanoate + L-Glutamate (R01090, EC 2.6.1.42). Catalysed by branched-chain amino acid aminotransferase: JHW48_01615.
Step 2: 4-Methyl-2-oxopentanoate + Enzyme N6-(lipoyl)lysine => [Dihydrolipoyllysine-residue (2-methylpropanoyl)transferase] S-(3-methylbutanoyl)dihydrolipoyllysine. Reaction R07601 then R07602. No gene is listed for this step.
Step 3: [Dihydrolipoyllysine-residue (2-methylpropanoyl)transferase] S-(3-methylbutanoyl)dihydrolipoyllysine <=> 3-Methylbutanoyl-CoA + Enzyme N6-(dihydrolipoyl)lysine. Reaction R04097. No gene is listed for this step.
Step 4: Enzyme N6-(dihydrolipoyl)lysine <=> Enzyme N6-(lipoyl)lysine. Reaction R07618 (lpdA, JHW48_17260), as in step 6 of reaction sequence 5.
Step 5: From the product of step 3: 3-Methylbutanoyl-CoA <=> 3-Methylcrotonyl-CoA. 3-Methylbutanoyl-CoA + FAD <=> 3-Methylcrotonyl-CoA + FADH2 (R04095, EC 1.3.8.4, 1.3.8.7). Catalysed by acyl-CoA dehydrogenase: JHW48_11985, JHW48_17300; isovaleryl-CoA dehydrogenase: JHW48_10115.
Step 6: 3-Methylcrotonyl-CoA <=> 3-Methylglutaconyl-CoA. ATP + 3-Methylcrotonyl-CoA + HCO3- <=> ADP + Orthophosphate + 3-Methylglutaconyl-CoA (R04138, EC 6.4.1.4). Catalysed by 3-methylcrotonyl-CoA carboxylase alpha subunit: JHW48_10095; 3-methylcrotonyl-CoA carboxylase beta subunit: JHW48_10100.
Step 7: 3-Methylglutaconyl-CoA <=> (S)-3-Hydroxy-3-methylglutaryl-CoA. (S)-3-Hydroxy-3-methylglutaryl-CoA <=> 3-Methylglutaconyl-CoA + H2O (R02085, EC 4.2.1.18). Catalysed by methylglutaconyl-CoA hydratase: JHW48_10085.
Step 8: (S)-3-Hydroxy-3-methylglutaryl-CoA <=> Acetoacetate. (S)-3-Hydroxy-3-methylglutaryl-CoA <=> Acetyl-CoA + Acetoacetate (R01360, EC 4.1.3.4). Catalysed by hydroxymethylglutaryl-CoA lyase: JHW48_10090.

## Reaction sequence 69 (genes listed for only part of it)
Step 1: Chorismate <=> 4-Hydroxybenzoate. Reaction R01302. No gene is listed for this step.
Step 2: 4-Hydroxybenzoate + all-trans-Polyprenyl diphosphate <=> 4-Hydroxy-3-polyprenylbenzoate. all-trans-Polyprenyl diphosphate + 4-Hydroxybenzoate <=> 4-Hydroxy-3-polyprenylbenzoate + Diphosphate (R05000, EC 2.5.1.39). Catalysed by 4-hydroxybenzoate polyprenyltransferase: JHW48_13835.
Step 3: 4-Hydroxy-3-polyprenylbenzoate <=> 2-Polyprenylphenol. Reaction R04985. No gene is listed for this step.
Step 4: 2-Polyprenylphenol <=> 2-Polyprenyl-6-hydroxyphenol. Reaction R08768. No gene is listed for this step.
Step 5: 2-Polyprenyl-6-hydroxyphenol <=> 2-Polyprenyl-6-methoxyphenol. 2-Polyprenyl-6-hydroxyphenol + S-Adenosyl-L-methionine <=> 2-Polyprenyl-6-methoxyphenol + S-Adenosyl-L-homocysteine (R08769, EC 2.1.1.222). Catalysed by 2-polyprenyl-6-hydroxyphenyl methylase / 3-demethylubiquinone-9 3-methyltransferase: ubiG (JHW48_13405).
Step 6: 2-Polyprenyl-6-methoxyphenol <=> 2-Methoxy-6-all-trans-polyprenyl-1,4-benzoquinol. 2-Polyprenyl-6-methoxyphenol + Oxygen <=> 2-Methoxy-6-all-trans-polyprenyl-1,4-benzoquinol + H2O (R12658, EC 1.14.13.-). Catalysed by 2-octaprenyl-6-methoxyphenol hydroxylase: JHW48_00750, JHW48_02235.
Step 7: 2-Methoxy-6-all-trans-polyprenyl-1,4-benzoquinol <=> 5-Methoxy-2-methyl-3-(all-trans-polyprenyl)benzene-1,4-diol. S-Adenosyl-L-methionine + 2-Methoxy-6-all-trans-polyprenyl-1,4-benzoquinol <=> S-Adenosyl-L-homocysteine + 5-Methoxy-2-methyl-3-(all-trans-polyprenyl)benzene-1,4-diol (R09737, EC 2.1.1.201). Catalysed by demethylmenaquinone methyltransferase / 2-methoxy-6-polyprenyl-1,4-benzoquinol methylase: ubiE (JHW48_15540).
Step 8: 5-Methoxy-2-methyl-3-(all-trans-polyprenyl)benzene-1,4-diol <=> 3-Demethylubiquinol. Reaction R12067. No gene is listed for this step.
Step 9: 3-Demethylubiquinol <=> Ubiquinol. S-Adenosyl-L-methionine + 3-Demethylubiquinol <=> S-Adenosyl-L-homocysteine + Ubiquinol (R12657, EC 2.1.1.64). Catalysed by 2-polyprenyl-6-hydroxyphenyl methylase / 3-demethylubiquinone-9 3-methyltransferase: ubiG.

## Reaction sequence 70 (genes listed for only part of it)
Step 1: D-Erythrose 4-phosphate <=> 4-Phospho-D-erythronate. Reaction R01825. No gene is listed for this step.
Step 2: 4-Phospho-D-erythronate <=> 2-Oxo-3-hydroxy-4-phosphobutanoate. Reaction R04210. No gene is listed for this step.
Step 3: 2-Oxo-3-hydroxy-4-phosphobutanoate <=> O-Phospho-4-hydroxy-L-threonine. O-Phospho-4-hydroxy-L-threonine + 2-Oxoglutarate <=> 2-Oxo-3-hydroxy-4-phosphobutanoate + L-Glutamate (R05085, EC 2.6.1.52). Catalysed by phosphoserine aminotransferase: JHW48_01435.

Name of this pathway: Metabolic pathways - Paracoccus aestuarii
KEGG pathway paex01100
